One subsystem of EMBL GEMs Campylobacter concisus ATCC 33237, a genome-scale metabolic model of Campylobacter concisus ATCC 33237: 87 reactions and 18 genes.
The model file names no subsystems; reactions are grouped by the subsystem or pathway that their identifiers have in BiGG, VMH, KEGG or MetaCyc, so a group may be only a fragment of its pathway.

reaction | equation | compartment | EC | gene rule | PMID
2-Acyl-sn-glycero-3-phosphatidate (n-C14:1) transporter via facilitated diffusion (periplasm) | 2-tetradec-7-enoyl-sn-glycerol 3-phosphate [periplasm] -> 2-tetradec-7-enoyl-sn-glycerol 3-phosphate [cytosol] | several | - | - | -
2-Acyl-sn-glycero-3-phosphoethanolamine (n-C12:0) transporter via facilitated diffusion (periplasm) | 2-Acyl-sn-glycero-3-phosphoethanolamine (n-C12:0) [periplasm] -> 2-Acyl-sn-glycero-3-phosphoethanolamine (n-C12:0) [cytosol] | several | - | - | -
2-Acyl-sn-glycero-3-phosphoethanolamine (n-C14:0) transporter via facilitated diffusion (periplasm) | 2-Acyl-sn-glycero-3-phosphoethanolamine (n-C14:0) [periplasm] -> 2-Acyl-sn-glycero-3-phosphoethanolamine (n-C14:0) [cytosol] | several | - | - | -
2-Acyl-sn-glycero-3-phosphoethanolamine (n-C14:1) transporter via facilitated diffusion (periplasm) | 2-Acyl-sn-glycero-3-phosphoethanolamine (n-C14:1) [periplasm] -> 2-Acyl-sn-glycero-3-phosphoethanolamine (n-C14:1) [cytosol] | several | - | - | -
2-Acyl-sn-glycero-3-phosphoethanolamine (n-C16:0) transporter via facilitated diffusion (periplasm) | 2-Acyl-sn-glycero-3-phosphoethanolamine (n-C16:0) [periplasm] -> 2-Acyl-sn-glycero-3-phosphoethanolamine (n-C16:0) [cytosol] | several | - | - | -
2-Acyl-sn-glycero-3-phosphoethanolamine (n-C16:1) transporter via facilitated diffusion (periplasm) | 2-Acyl-sn-glycero-3-phosphoethanolamine (n-C16:1) [periplasm] -> 2-Acyl-sn-glycero-3-phosphoethanolamine (n-C16:1) [cytosol] | several | - | - | -
2-Acyl-sn-glycero-3-phosphoethanolamine (n-C18:0) transporter via facilitated diffusion (periplasm) | 2-Acyl-sn-glycero-3-phosphoethanolamine (n-C18:0) [periplasm] -> 2-Acyl-sn-glycero-3-phosphoethanolamine (n-C18:0) [cytosol] | several | - | - | -
2-Acyl-sn-glycero-3-phosphoethanolamine (n-C18:1) transporter via facilitated diffusion (periplasm) | 2-Acyl-sn-glycero-3-phosphoethanolamine (n-C18:1) [periplasm] -> 2-Acyl-sn-glycero-3-phosphoethanolamine (n-C18:1) [cytosol] | several | - | - | -
2-Acyl-sn-glycero-3-phosphoglycerol (n-C12:0) transporter via facilitated diffusion (periplasm) | 2-Acyl-sn-glycero-3-phosphoglycerol (n-C12:0) [periplasm] -> 2-Acyl-sn-glycero-3-phosphoglycerol (n-C12:0) [cytosol] | several | - | - | -
2-Acyl-sn-glycero-3-phosphoglycerol (n-C14:0) transporter via facilitated diffusion (periplasm) | 2-Acyl-sn-glycero-3-phosphoglycerol (n-C14:0) [periplasm] -> 2-Acyl-sn-glycero-3-phosphoglycerol (n-C14:0) [cytosol] | several | - | - | -
2-Acyl-sn-glycero-3-phosphoglycerol (n-C14:1) transporter via facilitated diffusion (periplasm) | 2-Acyl-sn-glycero-3-phosphoglycerol (n-C14:1) [periplasm] -> 2-Acyl-sn-glycero-3-phosphoglycerol (n-C14:1) [cytosol] | several | - | - | -
2-Acyl-sn-glycero-3-phosphoglycerol (n-C16:0) transporter via facilitated diffusion (periplasm) | 2-Acyl-sn-glycero-3-phosphoglycerol (n-C16:0) [periplasm] -> 2-Acyl-sn-glycero-3-phosphoglycerol (n-C16:0) [cytosol] | several | - | - | -
2-Acyl-sn-glycero-3-phosphoglycerol (n-C16:1) transporter via facilitated diffusion (periplasm) | 2-Acyl-sn-glycero-3-phosphoglycerol (n-C16:1) [periplasm] -> 2-Acyl-sn-glycero-3-phosphoglycerol (n-C16:1) [cytosol] | several | - | - | -
2-Acyl-sn-glycero-3-phosphoglycerol (n-C18:0) transporter via facilitated diffusion (periplasm) | 2-Acyl-sn-glycero-3-phosphoglycerol (n-C18:0) [periplasm] -> 2-Acyl-sn-glycero-3-phosphoglycerol (n-C18:0) [cytosol] | several | - | - | -
2-Acyl-sn-glycero-3-phosphoglycerol (n-C18:1) transporter via facilitated diffusion (periplasm) | 2-Acyl-sn-glycero-3-phosphoglycerol (n-C18:1) [periplasm] -> 2-Acyl-sn-glycero-3-phosphoglycerol (n-C18:1) [cytosol] | several | - | - | -
Acetate reversible transport via proton symport (periplasm) | Acetate [periplasm] + H+ [periplasm] <-> Acetate [cytosol] + H+ [cytosol] | several | - | CCON33237_RS02520 [WP_054196251_1] | -
Adenine transport via proton symport (reversible) (periplasm) | Adenine [periplasm] + H+ [periplasm] <-> Adenine [cytosol] + H+ [cytosol] | several | - | CCON33237_RS06155 [WP_054196842_1] | -
D-alanyl-D-alanine (DalaDala) transport via ABC system (periplasm) | ATP [cytosol] + H2O [cytosol] + D-Alanyl-D-alanine [periplasm] -> ADP [cytosol] + D-Alanyl-D-alanine [cytosol] + H+ [cytosol] + Phosphate [cytosol] | several | - | - | -
L-alanine transport in via sodium symport (periplasm) | L-Alanine [periplasm] + Sodium [periplasm] -> L-Alanine [cytosol] + Sodium [cytosol] | several | - | CCON33237_RS00710 [WP_054195966_1] | -
Aspartate transport via proton symport (2 H) (periplasm) | L-Aspartate [periplasm] + 2 H+ [periplasm] -> L-Aspartate [cytosol] + 2 H+ [cytosol] | several | - | CCON33237_RS02520 [WP_054196251_1] | -
L-asparate transport via proton symport (3 H) (periplasm) | L-Aspartate [periplasm] + 3 H+ [periplasm] -> L-Aspartate [cytosol] + 3 H+ [cytosol] | several | - | CCON33237_RS02230 [WP_054196208_1] or CCON33237_RS06835 [WP_054196953_1] | -
Benzoate transport in via proton symport (periplasm) | H+ [periplasm] + Benzoate [periplasm] -> H+ [cytosol] + Benzoate [cytosol] | several | - | CCON33237_RS02520 [WP_054196251_1] | -
Choline transport via proton symport (periplasm) | Choline [periplasm] + H+ [periplasm] -> Choline [cytosol] + H+ [cytosol] | several | - | CCON33237_RS05855 [WP_054196796_1] | -
CO2 transporter via diffusion (periplasm) | CO2 [periplasm] <-> CO2 [cytosol] | several | - | none (spontaneous) | -
D-alanine transport in via proton symport (periplasm) | D-Alanine [periplasm] + H+ [periplasm] -> D-Alanine [cytosol] + H+ [cytosol] | several | - | - | -
Fumarate transport via proton symport (2 H) (periplasm) | Fumarate [periplasm] + 2 H+ [periplasm] -> Fumarate [cytosol] + 2 H+ [cytosol] | several | - | CCON33237_RS02520 [WP_054196251_1] | -
Succinate:fumarate antiporter (periplasm) | Succinate [cytosol] + Fumarate [periplasm] <-> Fumarate [cytosol] + Succinate [periplasm] | several | - | dcuC [WP_054195876_1] or CCON33237_RS02230 [WP_054196208_1] or CCON33237_RS06835 [WP_054196953_1] | -
Succinate transport via proton symport (2 H) (periplasm) | 2 H+ [periplasm] + Succinate [periplasm] -> 2 H+ [cytosol] + Succinate [cytosol] | several | - | CCON33237_RS02520 [WP_054196251_1] | -
Succintate transport via proton symport (3 H) (periplasm) | 3 H+ [periplasm] + Succinate [periplasm] -> 3 H+ [cytosol] + Succinate [cytosol] | several | - | CCON33237_RS02230 [WP_054196208_1] or CCON33237_RS06835 [WP_054196953_1] | -
Fumarate transport via proton symport (3 H) (periplasm) | Fumarate [periplasm] + 3 H+ [periplasm] -> Fumarate [cytosol] + 3 H+ [cytosol] | several | - | dcuC [WP_054195876_1] or CCON33237_RS02230 [WP_054196208_1] or CCON33237_RS06835 [WP_054196953_1] | -
D-gluconate transport via proton symport, reversible (periplasm) | D-Gluconate [periplasm] + H+ [periplasm] <-> D-Gluconate [cytosol] + H+ [cytosol] | several | - | CCON33237_RS08445 [WP_054197231_1] | -
Glycerol-3-phosphate : phosphate antiporter (periplasm) | Phosphate [cytosol] + Glycerol 3-phosphate [periplasm] -> Glycerol 3-phosphate [cytosol] + Phosphate [periplasm] | several | - | - | -
Glycerol transport via channel (periplasm) | Glycerol [cytosol] <-> Glycerol [periplasm] | several | - | none (spontaneous) | -
Glycine transport in via sodium symport (periplasm) | Glycine [periplasm] + Sodium [periplasm] -> Glycine [cytosol] + Sodium [cytosol] | several | - | CCON33237_RS00710 [WP_054195966_1] | -
Guanine transport in via proton symport (periplasm) | Guanine [periplasm] + H+ [periplasm] -> Guanine [cytosol] + H+ [cytosol] | several | - | CCON33237_RS06155 [WP_054196842_1] | -
H2O transport via diffusion (periplasm) | H2O [periplasm] <-> H2O [cytosol] | several | - | none (spontaneous) | -
Hypoxanthine transport in via proton symport (periplasm) | H+ [periplasm] + Hypoxanthine [periplasm] -> H+ [cytosol] + Hypoxanthine [cytosol] | several | - | CCON33237_RS06155 [WP_054196842_1] | -
L-isoleucine reversible transport via proton symport (periplasm) | H+ [periplasm] + L-Isoleucine [periplasm] <-> H+ [cytosol] + L-Isoleucine [cytosol] | several | - | - | -
Indole transport via proton symport, irreversible (periplasm) | H+ [cytosol] + Indole [cytosol] -> H+ [periplasm] + Indole [periplasm] | several | - | CCON33237_RS01175 [WP_054196037_1] or (CCON33237_RS01175 [WP_054196037_1] and CCON33237_RS01180 [WP_054196038_1]) | -
KDO(2)-lipid IV A transport via ABC system (periplasm) | ATP [cytosol] + H2O [cytosol] + KDO(2)-lipid IV(A) [cytosol] -> ADP [cytosol] + H+ [cytosol] + Phosphate [cytosol] + KDO(2)-lipid IV(A) [periplasm] | several | - | CCON33237_RS03405 [WP_054196398_1] or CCON33237_RS05395 [WP_054196726_1] | -
Methanol reversible transport via diffusion (periplasm) | Methanol [periplasm] <-> Methanol [cytosol] | several | - | none (spontaneous) | -
Nicotinic acid transport via proton symport  periplasm | H+ [periplasm] + Nicotinate [periplasm] -> H+ [cytosol] + Nicotinate [cytosol] | several | - | - | -
Oxaloacetate transport via proton symport 2 H  periplasm | 2 H+ [periplasm] + Oxaloacetate [periplasm] -> 2 H+ [cytosol] + Oxaloacetate [cytosol] | several | - | CCON33237_RS02520 [WP_054196251_1] | -
Orotate transport via proton symport (2 H) (periplasm) | 2 H+ [periplasm] + Orotate [periplasm] -> 2 H+ [cytosol] + Orotate [cytosol] | several | - | CCON33237_RS02520 [WP_054196251_1] | -
Phosphatidate transport via ABC system (n-C12:0, periplasm) | ATP [cytosol] + H2O [cytosol] + 1,2-didodecanoyl-sn-glycerol 3-phosphate [cytosol] -> ADP [cytosol] + H+ [cytosol] + Phosphate [cytosol] + 1,2-didodecanoyl-sn-glycerol 3-phosphate [periplasm] | several | - | CCON33237_RS03405 [WP_054196398_1] or CCON33237_RS05395 [WP_054196726_1] | -
Phosphatidate transport via ABC system (n-C14:0, periplasm) | ATP [cytosol] + H2O [cytosol] + 1,2-ditetradecanoyl-sn-glycerol 3-phosphate [cytosol] -> ADP [cytosol] + H+ [cytosol] + Phosphate [cytosol] + 1,2-ditetradecanoyl-sn-glycerol 3-phosphate [periplasm] | several | - | CCON33237_RS03405 [WP_054196398_1] or CCON33237_RS05395 [WP_054196726_1] | -
Phosphatidate transport via ABC system (n-C14:1, periplasm) | ATP [cytosol] + H2O [cytosol] + 1,2-ditetradec-7-enoyl-sn-glycerol 3-phosphate [cytosol] -> ADP [cytosol] + H+ [cytosol] + Phosphate [cytosol] + 1,2-ditetradec-7-enoyl-sn-glycerol 3-phosphate [periplasm] | several | - | CCON33237_RS03405 [WP_054196398_1] or CCON33237_RS05395 [WP_054196726_1] | -
Phosphatidate transport via ABC system (n-C16:0, periplasm) | ATP [cytosol] + H2O [cytosol] + 1,2-dihexadecanoyl-sn-glycerol 3-phosphate [cytosol] -> ADP [cytosol] + H+ [cytosol] + Phosphate [cytosol] + 1,2-dihexadecanoyl-sn-glycerol 3-phosphate [periplasm] | several | - | CCON33237_RS03405 [WP_054196398_1] or CCON33237_RS05395 [WP_054196726_1] | -
Phosphatidate transport via ABC system (n-C16:1, periplasm) | ATP [cytosol] + H2O [cytosol] + 1,2-dihexadec-9-enoyl-sn-glycerol 3-phosphate [cytosol] -> ADP [cytosol] + H+ [cytosol] + Phosphate [cytosol] + 1,2-dihexadec-9-enoyl-sn-glycerol 3-phosphate [periplasm] | several | - | CCON33237_RS03405 [WP_054196398_1] or CCON33237_RS05395 [WP_054196726_1] | -
Phosphatidate transport via ABC system (n-C18:0, periplasm) | ATP [cytosol] + H2O [cytosol] + 1,2-dioctadecanoyl-sn-glycerol 3-phosphate [cytosol] -> ADP [cytosol] + H+ [cytosol] + Phosphate [cytosol] + 1,2-dioctadecanoyl-sn-glycerol 3-phosphate [periplasm] | several | - | CCON33237_RS03405 [WP_054196398_1] or CCON33237_RS05395 [WP_054196726_1] | -
Phosphatidate transport via ABC system (n-C18:1, periplasm) | ATP [cytosol] + H2O [cytosol] + 1,2-dioctadec-11-enoyl-sn-glycerol 3-phosphate [cytosol] -> ADP [cytosol] + H+ [cytosol] + Phosphate [cytosol] + 1,2-dioctadec-11-enoyl-sn-glycerol 3-phosphate [periplasm] | several | - | CCON33237_RS03405 [WP_054196398_1] or CCON33237_RS05395 [WP_054196726_1] | -
Phosphatidylethanolamine transport via ABC system (n-C12:0, periplasm) | ATP [cytosol] + H2O [cytosol] + Phosphatidylethanolamine (didodecanoyl, n-C12:0) [cytosol] -> ADP [cytosol] + H+ [cytosol] + Phosphate [cytosol] + Phosphatidylethanolamine (didodecanoyl, n-C12:0) [periplasm] | several | - | CCON33237_RS03405 [WP_054196398_1] or CCON33237_RS05395 [WP_054196726_1] | -
Phosphatidylethanolamine transport via ABC system (n-C14:0, periplasm) | ATP [cytosol] + H2O [cytosol] + Phosphatidylethanolamine (ditetradecanoyl, n-C14:0) [cytosol] -> ADP [cytosol] + H+ [cytosol] + Phosphate [cytosol] + Phosphatidylethanolamine (ditetradecanoyl, n-C14:0) [periplasm] | several | - | CCON33237_RS03405 [WP_054196398_1] or CCON33237_RS05395 [WP_054196726_1] | -
Phosphatidylethanolamine transport via ABC system (n-C14:1, periplasm) | ATP [cytosol] + H2O [cytosol] + Phosphatidylethanolamine (ditetradec-7-enoyl, n-C14:1) [cytosol] -> ADP [cytosol] + H+ [cytosol] + Phosphate [cytosol] + Phosphatidylethanolamine (ditetradec-7-enoyl, n-C14:1) [periplasm] | several | - | CCON33237_RS03405 [WP_054196398_1] or CCON33237_RS05395 [WP_054196726_1] | -
Phosphatidylethanolamine transport via ABC system (n-C16:0, periplasm) | ATP [cytosol] + H2O [cytosol] + Phosphatidylethanolamine (dihexadecanoyl, n-C16:0) [cytosol] -> ADP [cytosol] + H+ [cytosol] + Phosphate [cytosol] + Phosphatidylethanolamine (dihexadecanoyl, n-C16:0) [periplasm] | several | - | CCON33237_RS03405 [WP_054196398_1] or CCON33237_RS05395 [WP_054196726_1] | -
Phosphatidylethanolamine transport via ABC system (n-C16:1, periplasm) | ATP [cytosol] + H2O [cytosol] + Phosphatidylethanolamine (dihexadec-9enoyl, n-C16:1) [cytosol] -> ADP [cytosol] + H+ [cytosol] + Phosphate [cytosol] + Phosphatidylethanolamine (dihexadec-9enoyl, n-C16:1) [periplasm] | several | - | CCON33237_RS03405 [WP_054196398_1] or CCON33237_RS05395 [WP_054196726_1] | -
Phosphatidylethanolamine transport via ABC system (n-C18:0, periplasm) | ATP [cytosol] + H2O [cytosol] + Phosphatidylethanolamine (dioctadecanoyl, n-C18:0) [cytosol] -> ADP [cytosol] + H+ [cytosol] + Phosphate [cytosol] + Phosphatidylethanolamine (dioctadecanoyl, n-C18:0) [periplasm] | several | - | CCON33237_RS03405 [WP_054196398_1] or CCON33237_RS05395 [WP_054196726_1] | -
Phosphatidylethanolamine transport via ABC system (n-C18:1, periplasm) | ATP [cytosol] + H2O [cytosol] + Phosphatidylethanolamine (dioctadec-11-enoyl, n-C18:1) [cytosol] -> ADP [cytosol] + H+ [cytosol] + Phosphate [cytosol] + Phosphatidylethanolamine (dioctadec-11-enoyl, n-C18:1) [periplasm] | several | - | CCON33237_RS03405 [WP_054196398_1] or CCON33237_RS05395 [WP_054196726_1] | -
Phosphatidylglycerol transport via ABC system (n-C12:0, periplasm) | ATP [cytosol] + H2O [cytosol] + Phosphatidylglycerol (didodecanoyl, n-C12:0) [cytosol] -> ADP [cytosol] + H+ [cytosol] + Phosphate [cytosol] + Phosphatidylglycerol (didodecanoyl, n-C12:0) [periplasm] | several | - | CCON33237_RS03405 [WP_054196398_1] or CCON33237_RS05395 [WP_054196726_1] | -
Phosphatidylglycerol transport via ABC system (n-C14:0, periplasm) | ATP [cytosol] + H2O [cytosol] + Phosphatidylglycerol (ditetradecanoyl, n-C14:0) [cytosol] -> ADP [cytosol] + H+ [cytosol] + Phosphate [cytosol] + Phosphatidylglycerol (ditetradecanoyl, n-C14:0) [periplasm] | several | - | CCON33237_RS03405 [WP_054196398_1] or CCON33237_RS05395 [WP_054196726_1] | -
Phosphatidylglycerol transport via ABC system (n-C14:1, periplasm) | ATP [cytosol] + H2O [cytosol] + Phosphatidylglycerol (ditetradec-7-enoyl, n-C14:1) [cytosol] -> ADP [cytosol] + H+ [cytosol] + Phosphate [cytosol] + Phosphatidylglycerol (ditetradec-7-enoyl, n-C14:1) [periplasm] | several | - | CCON33237_RS03405 [WP_054196398_1] or CCON33237_RS05395 [WP_054196726_1] | -
Phosphatidylglycerol transport via ABC system (n-C16:0, periplasm) | ATP [cytosol] + H2O [cytosol] + Phosphatidylglycerol (dihexadecanoyl, n-C16:0) [cytosol] -> ADP [cytosol] + H+ [cytosol] + Phosphate [cytosol] + Phosphatidylglycerol (dihexadecanoyl, n-C16:0) [periplasm] | several | - | CCON33237_RS03405 [WP_054196398_1] or CCON33237_RS05395 [WP_054196726_1] | -
Phosphatidylglycerol transport via ABC system (n-C16:1, periplasm) | ATP [cytosol] + H2O [cytosol] + Phosphatidylglycerol (dihexadec-9-enoyl, n-C16:1) [cytosol] -> ADP [cytosol] + H+ [cytosol] + Phosphate [cytosol] + Phosphatidylglycerol (dihexadec-9-enoyl, n-C16:1) [periplasm] | several | - | CCON33237_RS03405 [WP_054196398_1] or CCON33237_RS05395 [WP_054196726_1] | -
Phosphatidylglycerol transport via ABC system (n-C18:0, periplasm) | ATP [cytosol] + H2O [cytosol] + Phosphatidylglycerol (dioctadecanoyl, n-C18:0) [cytosol] -> ADP [cytosol] + H+ [cytosol] + Phosphate [cytosol] + Phosphatidylglycerol (dioctadecanoyl, n-C18:0) [periplasm] | several | - | CCON33237_RS03405 [WP_054196398_1] or CCON33237_RS05395 [WP_054196726_1] | -
Phosphatidylglycerol transport via ABC system (n-C18:1, periplasm) | ATP [cytosol] + H2O [cytosol] + Phosphatidylglycerol (dioctadec-11-enoyl, n-C18:1) [cytosol] -> ADP [cytosol] + H+ [cytosol] + Phosphate [cytosol] + Phosphatidylglycerol (dioctadec-11-enoyl, n-C18:1) [periplasm] | several | - | CCON33237_RS03405 [WP_054196398_1] or CCON33237_RS05395 [WP_054196726_1] | -
Protoheme transport via ABC system (periplasm) | ATP [cytosol] + H2O [cytosol] + Protoheme [cytosol] -> ADP [cytosol] + H+ [cytosol] + Phosphate [cytosol] + Protoheme [periplasm] | several | 3.6.3.41 | yajC [WP_021090619_1] and secD [WP_054196430_1] and tgt [WP_054196584_1] | -
H+/Propionate symporter (periplasm) | H+ [periplasm] + Propionate (n-C3:0) [periplasm] -> H+ [cytosol] + Propionate (n-C3:0) [cytosol] | several | - | - | -
Putrescine transport via ABC system (periplasm) | ATP [cytosol] + H2O [cytosol] + Putrescine [periplasm] -> ADP [cytosol] + H+ [cytosol] + Phosphate [cytosol] + Putrescine [cytosol] | several | 3.6.3.31 | CCON33237_RS08325 [WP_054197210_1] | -
Putrescine/ornithine antiporter (periplasm) | Ornithine [cytosol] + Putrescine [periplasm] <-> Putrescine [cytosol] + Ornithine [periplasm] | several | - | - | -
L-serine reversible transport via proton symport (periplasm) | H+ [periplasm] + L-Serine [periplasm] <-> H+ [cytosol] + L-Serine [cytosol] | several | - | - | -
L-serine via sodium symport (periplasm) | Sodium [periplasm] + L-Serine [periplasm] -> Sodium [cytosol] + L-Serine [cytosol] | several | - | WP_054197391.1 | -
D Tartrate facilitated transport periplasm | D-tartrate [periplasm] <-> D-tartrate [cytosol] | several | - | - | -
D-tartrate transport via proton symport (3 H) (periplasm) | 3 H+ [periplasm] + D-tartrate [periplasm] -> 3 H+ [cytosol] + D-tartrate [cytosol] | several | - | CCON33237_RS02230 [WP_054196208_1] | -
UHBZ1t LPAREN pp RPAREN | H+ [periplasm] + 4-Hydroxybenzoate [periplasm] <-> 4-Hydroxybenzoate [cytosol] + H+ [cytosol] | several | - | - | -
L-arabinose transport via proton symport (periplasm) | L-Arabinose [periplasm] + H+ [periplasm] <-> L-Arabinose [cytosol] + H+ [cytosol] | several | - | - | -
L-arabinose transport via proton antiport (periplasm) | L-Arabinose [cytosol] + H+ [periplasm] -> H+ [cytosol] + L-Arabinose [periplasm] | several | - | CCON33237_RS08135 [WP_054197174_1] | -
D-arabinose transport via ABC system (periplasm) | ATP [cytosol] + H2O [cytosol] + D Arabinose [periplasm] -> ADP [cytosol] + H+ [cytosol] + Phosphate [cytosol] + D Arabinose [cytosol] | several | - | - | -
D-arabinose transport via proton antiport (periplasm) | H+ [periplasm] + D Arabinose [cytosol] -> H+ [cytosol] + D Arabinose [periplasm] | several | - | CCON33237_RS08135 [WP_054197174_1] | -
Lactose transport via proton aniport (periplasm) | Lactose [cytosol] + H+ [periplasm] -> H+ [cytosol] + Lactose [periplasm] | several | - | CCON33237_RS08135 [WP_054197174_1] | -
Lactose transport via proton symport (periplasm) | H+ [periplasm] + Lactose [periplasm] <-> H+ [cytosol] + Lactose [cytosol] | several | - | - | -
Malate transport via proton symport (2 H) (periplasm) | 2 H+ [periplasm] + L-Malate [periplasm] -> 2 H+ [cytosol] + L-Malate [cytosol] | several | - | CCON33237_RS02520 [WP_054196251_1] | -
L-malate transport out via proton antiport (periplasm) | L-Malate [cytosol] + H+ [periplasm] -> H+ [cytosol] + L-Malate [periplasm] | several | - | - | -
Malate transport via proton symport (3 H) (periplasm) | 3 H+ [periplasm] + L-Malate [periplasm] -> 3 H+ [cytosol] + L-Malate [cytosol] | several | - | CCON33237_RS02230 [WP_054196208_1] or CCON33237_RS06835 [WP_054196953_1] | -
Melibiose transport in via symport (periplasm) | H+ [periplasm] + Melibiose [periplasm] -> H+ [cytosol] + Melibiose [cytosol] | several | - | - | -
Melibiose transport in via antiport (periplasm) | Melibiose [cytosol] + H+ [periplasm] -> H+ [cytosol] + Melibiose [periplasm] | several | - | CCON33237_RS08135 [WP_054197174_1] | -
L-threonine efflux transport via proton antiport (periplasm) | L-Threonine [cytosol] + H+ [periplasm] -> H+ [cytosol] + L-Threonine [periplasm] | several | - | - | -
L-threonine  via sodium symport (periplasm) | Sodium [periplasm] + L-Threonine [periplasm] -> Sodium [cytosol] + L-Threonine [cytosol] | several | - | WP_054197391.1 | -

Genes: CCON33237_RS02520, CCON33237_RS06155, CCON33237_RS00710, CCON33237_RS08135, CCON33237_RS02230, CCON33237_RS06835, CCON33237_RS05855, dcuC, CCON33237_RS08445, CCON33237_RS01175, CCON33237_RS01180, CCON33237_RS03405, CCON33237_RS05395, yajC, secD, tgt, CCON33237_RS08325, WP_054197391.1

Subsystem: Transport, Inner Membrane